Unassigned in Staphylococcus aureus subsp aureus VRS5
Subsystem of AGORA2 Staphylococcus aureus subsp aureus VRS5, a genome-scale metabolic model of Staphylococcus aureus subsp aureus VRS5, version 2.01. It holds 5 reactions and 4 genes.

1. Propanoate:CoA ligase (AMP-forming) irreversible
   ATP + H+ + Propionate -> Propinol adenylate + Diphosphate  (cytosol)
   Genes: MQI_RS13500

2. Propinol Adenylate:Coa Ligase (AMP-Forming) Ec:6.2.1.17 Ec:6.2.1.1
   Propinol adenylate + CoA <-> AMP + H+ + Propanoyl-CoA  (cytosol)
   Genes: MQI_RS13500

3. ATP:(R)-Glycerate 3-Phosphotransferase Ec:2.7.1.31
   ATP + D-glycerate -> 3-Phospho-D-glycerate + ADP + H+  (cytosol)
   Genes: MQI_RS08920 or MQI_RS17040

4. Isocitrate:NADP+ Oxidoreductase (Decarboxylating) Ec:1.1.1.42
   Isocitrate + NADP+ <-> oxalatosuccinate(3-) + H+ + NADPH  (cytosol)
   Genes: MQI_RS13310

5. Oxalosuccinate:NADP+ Oxidoreductase (Decarboxylating) Ec:1.1.1.42
   oxalatosuccinate(3-) + H+ -> 2-Oxoglutarate + CO2  (cytosol)
   Genes: MQI_RS13310

Genes: MQI_RS13310, MQI_RS13500, MQI_RS08920, MQI_RS17040